Path2Models BMID000000142099: Histidine metabolism
Organism: Ignavibacterium album (strain DSM 19864 / JCM 16511 / NBRC 101810 / Mat9-16)
15 reactions and 13 genes.
The model assigns no subsystems; reactions are grouped by the KEGG pathway of their KEGG reaction, so a group may be only a fragment of its pathway. Arrows are two-way because the pipeline did not curate directions.

- H(+) + H2O + 4-Imidazolone-5-propanoate <-> H(+) + N-formimidoyl-L-glutamate(1-) in the intracellular. 4-imidazolone-5-propanoate amidohydrolase (EC 3.5.2.7), encoded by IALB_1450.
- L-glutamate + 5-formimidoyltetrahydrofolate(2-) <-> N-formimidoyl-L-glutamate(1-) + (6S)-5,6,7,8-tetrahydrofolate in the intracellular. 5-Formiminotetrahydrofolate:L-glutamate N-formiminotransferase (EC 2.1.2.5, 4.3.1.4), encoded by IALB_1037.
- H2O + N-formimidoyl-L-glutamate(1-) <-> formamide + L-glutamate in the intracellular. N-Formimino-L-glutamate formiminohydrolase (EC 3.5.3.8), encoded by IALB_1037.
- 3-(imidazol-4-yl)-2-oxopropyl phosphate(2-) + L-glutamate <-> L-histidinol phosphate(1-) + 2-oxoglutarate in the intracellular. 5-Amino-2-oxopentanoate:2-oxoglutarate aminotransferase (EC 2.6.1.9), encoded by IALB_0451.
- L-histidinol(1+) + phosphate <-> L-histidinol phosphate(1-) + H2O in the intracellular. L-Histidinol-phosphate phosphohydrolase (EC 3.1.3.15), encoded by IALB_0452.
- H(+) + D-erythro-1-(imidazol-4-yl)glycerol 3-phosphate(2-) + 5-amino-1-(5-phospho-D-ribosyl)imidazole-4-carboxamide(2-) + L-glutamate <-> 5-[(5-phospho-1-deoxy-D-ribulos-1-ylimino)methylamino]-1-(5-phospho-D-ribosyl)imidazole-4-carboxamide + L-glutamine zwitterion in the intracellular. R04558 (EC 2.4.2.-, 4.1.3.-), encoded by IALB_0455 or IALB_0453.
- 1-(5-phospho-D-ribosyl)-5-[(5-phospho-D-ribosylamino)methylideneamino]imidazole-4-carboxamide(4-) <-> 5-[(5-phospho-1-deoxy-D-ribulos-1-ylimino)methylamino]-1-(5-phospho-D-ribosyl)imidazole-4-carboxamide in the intracellular. N-(5'-Phospho-D-ribosylformimino)-5-amino-1- (5''-phospho-D-ribosyl)-4-imidazolecarboxamide ketol-isomerase (EC 5.3.1.16), encoded by IALB_0454 or IALB_1462.
- H(+) + 4-Imidazolone-5-propanoate <-> H(+) + H2O + trans-urocanate in the intracellular. 4,5-Dihydro-4-oxo-5-imidazolepropanoate hydro-lyase (EC 4.2.1.49), encoded by IALB_0783.
- NH4(+) + trans-urocanate <-> L-histidine zwitterion in the intracellular. L-histidine ammonia-lyase (urocanate-forming) (EC 4.3.1.3), encoded by IALB_2868.
- H2O + L-histidinal + NAD(+) <-> 2 H(+) + NADH(2-) + L-histidine zwitterion in the intracellular. L-histidinal:NAD+ oxidoreductase (EC 1.1.1.23), encoded by IALB_0450.
- H(+) + NADH(2-) + L-histidinal <-> L-histidinol(1+) + NAD(+) in the intracellular. L-Histidinol:NAD+ oxidoreductase (EC 1.1.1.23), encoded by IALB_0450.
- ATP + 5-phosphoribosyl diphosphate <-> diphosphate(3-) + 1-(5-phospho-D-ribosyl)-ATP in the intracellular. 1-(5-phospho-D-ribosyl)-ATP:diphosphate phospho-alpha-D-ribosyl-transferase (EC 2.4.2.17), encoded by IALB_0449.
- H(+) + diphosphate(3-) + 1-(5-phosphoribosyl)-5'-AMP <-> 1-(5-phospho-D-ribosyl)-ATP + H2O in the intracellular. Phosphoribosyl-ATP pyrophosphohydrolase (EC 3.6.1.31), encoded by IALB_0456.
- 3-(imidazol-4-yl)-2-oxopropyl phosphate(2-) + H2O <-> D-erythro-1-(imidazol-4-yl)glycerol 3-phosphate(2-) in the intracellular. D-erythro-1-(Imidazol-4-yl)glycerol 3-phosphate hydro-lyase (EC 4.2.1.19), encoded by IALB_0452.
- 1-(5-phospho-D-ribosyl)-5-[(5-phospho-D-ribosylamino)methylideneamino]imidazole-4-carboxamide(4-) <-> 1-(5-phosphoribosyl)-5'-AMP + H2O in the intracellular. 1-(5-phospho-D-ribosyl)-AMP 1,6-hydrolase (EC 3.5.4.19), encoded by IALB_0456.